A KEGG organism pathway
Organism: Sneathiella marina (Prokaryotes > Bacteria > Alphaproteobacteria > Sneathiella) (part 6 of 8)
The steps and any description are KEGG's general ones. This genome's genes are matched to them by orthology.

Further reactions
  Prephenate <=> 3-(4-Hydroxyphenyl)pyruvate. Prephenate + NAD+ <=> 3-(4-Hydroxyphenyl)pyruvate + CO2 + NADH + H+ (R01728, EC 1.3.1.12). Catalysed by cyclohexadieny/prephenate dehydrogenase: NBZ79_18140.
  L-Arogenate <=> L-Tyrosine. L-Arogenate + NAD+ <=> L-Tyrosine + CO2 + NADH + H+ (R00732, EC 1.3.1.43). Catalysed by cyclohexadieny/prephenate dehydrogenase: NBZ79_18140.
  L-Arogenate <=> L-Phenylalanine. L-Arogenate <=> L-Phenylalanine + H2O + CO2 (R00691, EC 4.2.1.51). Catalysed by prephenate dehydratase: NBZ79_01970.
  UDP-glucose <=> UDP-6-sulfoquinovose. UDP-glucose + Sulfite <=> UDP-6-sulfoquinovose + H2O (R05775, EC 3.13.1.1). Catalysed by UDP-sulfoquinovose synthase: NBZ79_07425.
  Nitrate <=> Nitrite. Nitrate + Hydroquinone <=> Nitrite + Quinone + H2O (R09497, EC 1.7.5.1). Catalysed by nitrate reductase / nitrite oxidoreductase, alpha subunit: NBZ79_05970; nitrate reductase / nitrite oxidoreductase, beta subunit: narH; nitrate reductase gamma subunit: narI.
  D-Arginine <=> 5-Guanidino-2-oxopentanoate. D-Arginine + Acceptor + H2O <=> 5-Guanidino-2-oxopentanoate + Ammonia + Reduced acceptor (R11018, EC 1.4.99.6). Catalysed by D-arginine dehydrogenase: NBZ79_18245.
  Hexadecanoic acid <=> Palmitoyl-CoA. ATP + Hexadecanoic acid + CoA <=> AMP + Palmitoyl-CoA + Diphosphate (R01280, EC 6.2.1.3). Catalysed by long-chain-fatty-acid---CoA ligase: NBZ79_01400, NBZ79_02330, NBZ79_02610, NBZ79_03210, NBZ79_03245, NBZ79_05745, NBZ79_06700, NBZ79_06730, NBZ79_11985, NBZ79_16090, NBZ79_18670.
  Ubiquinone + NADH + H+ => Ubiquinol + NAD+. Ubiquinone + NADH + H+ + 4 H+ <=> Ubiquinol + NAD+ + 4 H+ (R11945, EC 7.1.1.2). Catalysed by NADH-quinone oxidoreductase subunit A: NBZ79_10630; NADH-quinone oxidoreductase subunit B: NBZ79_10625; NADH-quinone oxidoreductase subunit C: NBZ79_10620; NADH-quinone oxidoreductase subunit D: NBZ79_10615; NADH-quinone oxidoreductase subunit E: nuoE (NBZ79_10610); NADH-quinone oxidoreductase subunit F: nuoF (NBZ79_10605); NADH-quinone oxidoreductase subunit G: nuoG (NBZ79_10600); NADH-quinone oxidoreductase subunit H: nuoH (NBZ79_10595); NADH-quinone oxidoreductase subunit I: nuoI (NBZ79_10590); NADH-quinone oxidoreductase subunit J: NBZ79_10585; NADH-quinone oxidoreductase subunit K: nuoK (NBZ79_10580); NADH-quinone oxidoreductase subunit L: nuoL (NBZ79_10575); NADH-quinone oxidoreductase subunit M: NBZ79_10570; NADH-quinone oxidoreductase subunit N: nuoN (NBZ79_10565).
  D-Ribose 5-phosphate <=> 5-Phospho-alpha-D-ribose 1-diphosphate. ATP + D-Ribose 5-phosphate <=> AMP + 5-Phospho-alpha-D-ribose 1-diphosphate (R01049, EC 2.7.6.1). Catalysed by ribose-phosphate pyrophosphokinase: NBZ79_05120.
  2-Oxoadipate <=> Glutaryl-CoA. 2-Oxoadipate + CoA + NAD+ <=> Glutaryl-CoA + CO2 + NADH + H+ (R01933, EC 1.2.1.-). Catalysed by dihydrolipoyl dehydrogenase: lpdA; 2-oxoglutarate dehydrogenase E2 component (dihydrolipoamide succinyltransferase): odhB.
  Malonyl-[acyl-carrier protein] + Hexadecanoyl-[acp] <=> 3-Oxostearoyl-[acp]. Hexadecanoyl-[acp] + Malonyl-[acyl-carrier protein] <=> 3-Oxostearoyl-[acp] + Acyl-carrier protein + CO2 (R07762, EC 2.3.1.179, 2.3.1.41). Catalysed by 3-oxoacyl-[acyl-carrier-protein] synthase I: NBZ79_06495; 3-oxoacyl-[acyl-carrier-protein] synthase II: NBZ79_06510, fabF.
  3-Oxostearoyl-[acp] <=> (3R)-3-Hydroxyoctadecanoyl-[acyl-carrier protein]. 3-Oxostearoyl-[acp] + NADPH + H+ <=> (3R)-3-Hydroxyoctadecanoyl-[acyl-carrier protein] + NADP+ (R07763, EC 1.1.1.100). Catalysed by 3-oxoacyl-[acyl-carrier protein] reductase: NBZ79_01255, NBZ79_01260, NBZ79_06505, NBZ79_07875, NBZ79_09745, NBZ79_09975, fabG, NBZ79_15095, NBZ79_17240, NBZ79_17245.
  (3R)-3-Hydroxyoctadecanoyl-[acyl-carrier protein] <=> (2E)-Octadecenoyl-[acp]. (3R)-3-Hydroxyoctadecanoyl-[acyl-carrier protein] <=> (2E)-Octadecenoyl-[acp] + H2O (R07764, EC 2.3.1.-, 4.2.1.-). Catalysed by 3-hydroxyacyl-[acyl-carrier-protein] dehydratase: fabZ.
  (2E)-Octadecenoyl-[acp] <=> Octadecanoyl-[acyl-carrier protein]. (2E)-Octadecenoyl-[acp] + NADH + H+ <=> Octadecanoyl-[acyl-carrier protein] + NAD+ (R07765, EC 1.3.1.9). Catalysed by enoyl-[acyl-carrier protein] reductase I: fabI; enoyl-[acyl-carrier protein] reductase II: NBZ79_15735, NBZ79_16185.
  Retinol <=> Retinal. Retinol + NAD+ <=> Retinal + NADH + H+ (R02124, EC 1.1.1.1). Catalysed by S-(hydroxymethyl)glutathione dehydrogenase / alcohol dehydrogenase: NBZ79_08495, NBZ79_14775, NBZ79_19060; alcohol dehydrogenase, propanol-preferring: NBZ79_02585, NBZ79_10825.
  CoA <=> Acyl-carrier protein. CoA + Apo-[acyl-carrier protein] <=> Adenosine 3',5'-bisphosphate + Acyl-carrier protein (R01625, EC 2.7.8.7, 2.7.8.-). Catalysed by holo-[acyl-carrier protein] synthase: acpS (NBZ79_11550); 4'-phosphopantetheinyl transferase: NBZ79_09065.
  Pantetheine 4'-phosphate <=> Dephospho-CoA. Dephospho-CoA + H2O <=> Pantetheine 4'-phosphate + AMP (R03036, EC 3.6.1.9). Catalysed by nucleoside triphosphate diphosphatase: mazG (NBZ79_10250).
  Acetyl-CoA <=> Malonyl-CoA. Malonyl-CoA <=> Acetyl-CoA + CO2 (R00233, EC 4.1.1.9). Catalysed by malonyl-CoA decarboxylase: NBZ79_08915.
  Acetoacetyl-CoA <=> Acetoacetate. Succinyl-CoA + Acetoacetate <=> Succinate + Acetoacetyl-CoA (R00410, EC 2.8.3.5). Catalysed by 3-oxoacid CoA-transferase subunit A: NBZ79_16740; 3-oxoacid CoA-transferase subunit B: NBZ79_16745.
  Acetoacetyl-CoA <=> (S)-3-Hydroxybutanoyl-CoA. (S)-3-Hydroxybutanoyl-CoA + NADP+ <=> Acetoacetyl-CoA + NADPH + H+ (R01976, EC 1.1.1.157). Catalysed by 3-hydroxybutyryl-CoA dehydrogenase: NBZ79_00900, NBZ79_17855.
  (R)-3-Hydroxybutanoyl-CoA <=> Poly-beta-hydroxybutyrate. n (R)-3-Hydroxybutanoyl-CoA <=> Poly-beta-hydroxybutyrate + n CoA (R04254, EC 2.3.1.304). Catalysed by poly[(R)-3-hydroxyalkanoate] polymerase subunit PhaC: phaC (NBZ79_12700), NBZ79_18195.
  3-Oxopropanoate <=> beta-Alanine. beta-Alanine + 2-Oxoglutarate <=> 3-Oxopropanoate + L-Glutamate (R00908, EC 2.6.1.19). Catalysed by 4-aminobutyrate aminotransferase: NBZ79_01225, NBZ79_17760.
  Propanoyl-CoA <=> Propanoyl phosphate. Propanoyl-CoA + Orthophosphate <=> Propanoyl phosphate + CoA (R00921, EC 2.3.1.8). Catalysed by phosphate acetyltransferase: pta.
  Methylmalonate <=> (R)-Methylmalonyl-CoA. Methylmalonate + CoA + ATP <=> (R)-Methylmalonyl-CoA + AMP + Diphosphate (R03383, EC 6.2.1.-). Catalysed by malonyl-CoA/methylmalonyl-CoA synthetase: NBZ79_08890.
  Propanoyl-CoA <=> 2-Methylacetoacetyl-CoA. Propanoyl-CoA + Acetyl-CoA <=> CoA + 2-Methylacetoacetyl-CoA (R00927, EC 2.3.1.16). Catalysed by acetyl-CoA acyltransferase: NBZ79_17845, NBZ79_02220.
  2,5-Dichloro-4-oxohex-2-enedioate <=> 2,5-Dichloro-carboxymethylenebut-2-en-4-olide. 2,5-Dichloro-carboxymethylenebut-2-en-4-olide + H2O <=> 2,5-Dichloro-4-oxohex-2-enedioate (R06835, EC 3.1.1.45). Catalysed by carboxymethylenebutenolidase: NBZ79_15410.
  Glyoxylate + L-Aspartate <=> Oxaloacetate + Glycine. Glycine + Oxaloacetate <=> Glyoxylate + L-Aspartate (R00373, EC 2.6.1.35). Catalysed by glycine---oxaloacetate transaminase: NBZ79_16025.
  L-Glutamate <=> L-Glutamine. L-Glutamine + H2O <=> L-Glutamate + Ammonia (R00256, EC 3.5.1.2, 6.3.5.5). Catalysed by carbamoyl-phosphate synthase large subunit: carB; carbamoyl-phosphate synthase small subunit: carA; phosphoribosylformylglycinamidine synthase subunit PurQ / glutaminase: purQ.
  2-Oxoglutarate <=> L-Glutamate. 2 L-Glutamate + NADP+ <=> L-Glutamine + 2-Oxoglutarate + NADPH + H+ (R00114, EC 1.4.1.13). Catalysed by glutamate synthase (NADPH) large chain: gltB; glutamate synthase (NADPH) small chain: NBZ79_00970.
  L-Glutamate <=> (S)-1-Pyrroline-5-carboxylate. (S)-1-Pyrroline-5-carboxylate + NAD+ + 2 H2O <=> L-Glutamate + NADH + H+ (R00707, EC 1.2.1.88). Catalysed by RHH-type transcriptional regulator, proline utilization regulon repressor / proline dehydrogenase / delta 1-pyrroline-5-carboxylate dehydrogenase: putA.
  2-Oxoglutarate <=> L-Glutamate. L-Glutamate + NAD+ + H2O <=> 2-Oxoglutarate + Ammonia + NADH + H+ (R00243, EC 1.4.1.2). Catalysed by glutamate dehydrogenase: NBZ79_19225.
  Glyoxylate <=> Glycolate. Glycolate + NADP+ <=> Glyoxylate + NADPH + H+ (R00465, EC 1.1.1.79). Catalysed by glyoxylate/hydroxypyruvate reductase: NBZ79_01925.
  (4R)-4-Hydroxy-2-oxoglutarate <=> L-erythro-4-Hydroxyglutamate. L-erythro-4-Hydroxyglutamate + 2-Oxoglutarate <=> (4R)-4-Hydroxy-2-oxoglutarate + L-Glutamate (R05052, EC 2.6.1.1). Catalysed by aspartate aminotransferase: NBZ79_05270.
  L-erythro-4-Hydroxyglutamate <=> L-1-Pyrroline-3-hydroxy-5-carboxylate. L-1-Pyrroline-3-hydroxy-5-carboxylate + NAD+ + 2 H2O <=> L-erythro-4-Hydroxyglutamate + NADH + H+ (R04444, EC 1.2.1.88). Catalysed by RHH-type transcriptional regulator, proline utilization regulon repressor / proline dehydrogenase / delta 1-pyrroline-5-carboxylate dehydrogenase: putA.
  L-erythro-4-Hydroxyglutamate <=> L-1-Pyrroline-3-hydroxy-5-carboxylate. L-1-Pyrroline-3-hydroxy-5-carboxylate + NADP+ + 2 H2O <=> L-erythro-4-Hydroxyglutamate + NADPH + H+ (R04445, EC 1.2.1.88). Catalysed by RHH-type transcriptional regulator, proline utilization regulon repressor / proline dehydrogenase / delta 1-pyrroline-5-carboxylate dehydrogenase: putA.
  L-erythro-4-Hydroxyglutamate <=> L-4-Hydroxyglutamate semialdehyde. L-erythro-4-Hydroxyglutamate + NADH + H+ <=> L-4-Hydroxyglutamate semialdehyde + NAD+ + H2O (R05051, EC 1.2.1.88). Catalysed by RHH-type transcriptional regulator, proline utilization regulon repressor / proline dehydrogenase / delta 1-pyrroline-5-carboxylate dehydrogenase: putA.
  (4R)-4-Hydroxy-2-oxoglutarate <=> L-erythro-4-Hydroxyglutamate. D-Aspartate + (4R)-4-Hydroxy-2-oxoglutarate <=> Oxaloacetate + L-erythro-4-Hydroxyglutamate (R05053, EC 2.6.1.21). Catalysed by D-alanine transaminase: NBZ79_10265.
  Glyoxylate <=> Glycolate. Glycolate + Acceptor <=> Glyoxylate + Reduced acceptor (R00476, EC 1.1.99.14). Catalysed by glycolate dehydrogenase FAD-linked subunit: NBZ79_07620; glycolate dehydrogenase FAD-binding subunit: NBZ79_07625; glycolate dehydrogenase iron-sulfur subunit: glcF.
  L-Serine + Glyoxylate <=> Glycine + Hydroxypyruvate. L-Serine + Pyruvate <=> Hydroxypyruvate + L-Alanine (R00585, EC 2.6.1.51). Catalysed by alanine-glyoxylate transaminase / serine-glyoxylate transaminase / serine-pyruvate transaminase: NBZ79_02450, NBZ79_16025.
  Glycine <=> L-2-Amino-3-oxobutanoic acid. Acetyl-CoA + Glycine <=> CoA + L-2-Amino-3-oxobutanoic acid (R00371, EC 2.3.1.29). Catalysed by glycine C-acetyltransferase: NBZ79_08830.
  Glycine <=> L-Threonine. L-Threonine <=> Glycine + Acetaldehyde (R00751, EC 4.1.2.48). Catalysed by threonine aldolase: NBZ79_07005.
  L-Threonine <=> L-2-Amino-3-oxobutanoic acid. L-Threonine + NAD+ <=> L-2-Amino-3-oxobutanoic acid + NADH + H+ (R01465, EC 1.1.1.103). Catalysed by threonine 3-dehydrogenase: tdh (NBZ79_08825).
  Acetate <=> Acetyl-CoA. ATP + Acetate + CoA <=> ADP + Acetyl-CoA + Orthophosphate (R00229, EC 6.2.1.13). Catalysed by acetate---CoA ligase (ADP-forming): NBZ79_16330.
  Acetate <=> Acetyl adenylate. ATP + Acetate <=> Diphosphate + Acetyl adenylate (R00316, EC 6.2.1.1). Catalysed by acetyl-CoA synthetase: acs, NBZ79_06360.
  Acetyl adenylate <=> Acetyl-CoA. Acetyl adenylate + CoA <=> AMP + Acetyl-CoA (R00236, EC 6.2.1.1). Catalysed by acetyl-CoA synthetase: acs, NBZ79_06360.
  Acetaldehyde <=> Acetate. Acetaldehyde + NAD+ + H2O <=> Acetate + NADH + H+ (R00710, EC 1.2.1.3). Catalysed by aldehyde dehydrogenase (NAD+): NBZ79_04980, NBZ79_17440.
  Phosphonoacetaldehyde <=> Phosphonoacetate. Phosphonoacetaldehyde + NAD+ + H2O <=> Phosphonoacetate + NADH + H+ (R04251, EC 1.2.1.-). Catalysed by phosphonoacetaldehyde dehydrogenase: phnY (NBZ79_11430).
  Phosphonoacetate <=> Acetate. Phosphonoacetate + H2O <=> Acetate + Orthophosphate (R00318, EC 3.11.1.2). Catalysed by phosphonoacetate hydrolase: phnA (NBZ79_11435).
  alpha-D-Ribose 1,2-cyclic phosphate 5-phosphate <=> D-Ribose 1,5-bisphosphate. alpha-D-Ribose 1,2-cyclic phosphate 5-phosphate + H2O <=> D-Ribose 1,5-bisphosphate (R10205, EC 3.1.4.55). Catalysed by phosphoribosyl 1,2-cyclic phosphate phosphodiesterase: NBZ79_10230.
  Pyruvate <=> (R)-Lactate. (R)-Lactate + 2 Ferricytochrome c <=> Pyruvate + 2 Ferrocytochrome c + 2 H+ (R00197, EC 1.1.2.4). Catalysed by D-lactate dehydrogenase (cytochrome): NBZ79_15755.
  Pyruvate <=> L-Cysteine. L-Cysteine + H2O <=> Hydrogen sulfide + Pyruvate + Ammonia (R00782, EC 4.4.1.13). Catalysed by cysteine-S-conjugate beta-lyase: metC.
  L-Cystine <=> Thiocysteine. L-Cystine + H2O <=> Pyruvate + Ammonia + Thiocysteine (R02408, EC 4.4.1.13). Catalysed by cysteine-S-conjugate beta-lyase: metC.
  L-Cysteate <=> 3-Sulfopyruvate. L-Cysteate + 2-Oxoglutarate <=> 3-Sulfopyruvate + L-Glutamate (R02433, EC 2.6.1.1). Catalysed by aspartate aminotransferase: NBZ79_05270.
  L-Cysteate <=> Pyruvate. L-Cysteate + H2O <=> Pyruvate + HSO3- + Ammonia (R07634, EC 4.4.1.25). Catalysed by L-cysteate sulfo-lyase: NBZ79_05565.
  Pyruvate <=> D-Alanine. D-Alanine + 2-Oxoglutarate <=> Pyruvate + D-Glutamate (R01148, EC 2.6.1.21). Catalysed by D-alanine transaminase: NBZ79_10265.
  D-Alanine <=> D-Alanyl-D-alanine. ATP + 2 D-Alanine <=> ADP + Orthophosphate + D-Alanyl-D-alanine (R01150, EC 6.3.2.4). Catalysed by D-alanine-D-alanine ligase: NBZ79_14600.
  Pyruvate <=> D-Alanine. D-Amino acid + Pyruvate <=> 2-Oxo acid + D-Alanine (R01344, EC 2.6.1.21). Catalysed by D-alanine transaminase: NBZ79_10265.
  Pyruvate <=> Mercaptopyruvate. Mercaptopyruvate + Thioredoxin <=> Hydrogen sulfide + Pyruvate + Thioredoxin disulfide (R03105, EC 2.8.1.2). Catalysed by thiosulfate/3-mercaptopyruvate sulfurtransferase: sseA (NBZ79_12240), NBZ79_12590.
  D-Cysteine <=> Pyruvate. D-Cysteine + H2O <=> Hydrogen sulfide + Ammonia + Pyruvate (R01874, EC 4.4.1.15). Catalysed by D-cysteine desulfhydrase: NBZ79_06200.
  3-Sulfinylpyruvate <=> 3-Sulfino-L-alanine. 3-Sulfino-L-alanine + 2-Oxoglutarate <=> 3-Sulfinylpyruvate + L-Glutamate (R02619, EC 2.6.1.1). Catalysed by aspartate aminotransferase: NBZ79_05270.
  L-Cysteine + [Enzyme]-cysteine <=> [Enzyme]-S-sulfanylcysteine. [Enzyme]-cysteine + L-Cysteine <=> [Enzyme]-S-sulfanylcysteine + L-Alanine (R07460, EC 2.8.1.7). Catalysed by cysteine desulfurase: NBZ79_04660, NBZ79_12330.
  3-Sulfino-L-alanine <=> Hypotaurine. 3-Sulfino-L-alanine <=> Hypotaurine + CO2 (R02466, EC 4.1.1.15). Catalysed by glutamate decarboxylase: NBZ79_02655.
  Taurine <=> L-Cysteate. L-Cysteate <=> Taurine + CO2 (R01682, EC 4.1.1.15). Catalysed by glutamate decarboxylase: NBZ79_02655.
  Sulfoacetaldehyde <=> Acetyl phosphate. Sulfoacetaldehyde + Orthophosphate <=> Acetyl phosphate + Sulfite (R05651, EC 2.3.3.15). Catalysed by sulfoacetaldehyde acetyltransferase: xsc (NBZ79_17475).
  Taurine <=> Sulfoacetaldehyde. Taurine + Pyruvate <=> Sulfoacetaldehyde + L-Alanine (R05652, EC 2.6.1.77). Catalysed by taurine-pyruvate aminotransferase: NBZ79_08440.
  Mercaptopyruvate <=> L-Cysteine. L-Cysteine + 2-Oxoglutarate <=> Mercaptopyruvate + Glutamate (R00896, EC 2.6.1.1). Catalysed by aspartate aminotransferase: NBZ79_05270.
  Phosphoenolpyruvate <=> Pyruvate. Nucleoside triphosphate + Pyruvate <=> NDP + Phosphoenolpyruvate (R02320, EC 2.7.1.40). Catalysed by pyruvate kinase: pyk.
  Oxaloacetate <=> L-Aspartate. L-Aspartate + H2O + Oxygen <=> Oxaloacetate + Ammonia + Hydrogen peroxide (R00357, EC 1.4.3.16). Catalysed by L-aspartate oxidase: NBZ79_02925.
  Glycine + Glyoxylate <=> D-erythro-3-Hydroxyaspartate. D-erythro-3-Hydroxyaspartate <=> Glycine + Glyoxylate (R09718, EC 4.1.3.41). Catalysed by 3-hydroxy-D-aspartate aldolase: NBZ79_16015.
  D-erythro-3-Hydroxyaspartate <=> Iminoaspartate. D-erythro-3-Hydroxyaspartate <=> Iminoaspartate + H2O (R13464, EC 4.2.1.184). Catalysed by (3S)-3-hydroxy-D-aspartate dehydratase: NBZ79_16020.
  Glyoxylate <=> Glycolate. Glycolate + NAD+ <=> Glyoxylate + NADH + H+ (R00717, EC 1.1.1.26). Catalysed by glyoxylate reductase: NBZ79_18975.
  2-Oxoglutarate <=> Succinyl-CoA. 2-Oxoglutarate + CoA + NAD+ <=> Succinyl-CoA + CO2 + NADH + H+ (R08549, EC 1.2.1.105). Catalysed by 2-oxoglutarate dehydrogenase E1 component: NBZ79_01620; dihydrolipoyl dehydrogenase: lpdA; 2-oxoglutarate dehydrogenase E2 component (dihydrolipoamide succinyltransferase): odhB.
  D-Glutamate <=> D-Glutamine. D-Glutamine + H2O <=> D-Glutamate + Ammonia (R01579, EC 3.5.1.2). Catalysed by phosphoribosylformylglycinamidine synthase subunit PurQ / glutaminase: purQ.
  (3S)-Citramalyl-CoA <=> (S)-2-Methylmalate. Succinyl-CoA + (S)-2-Methylmalate <=> Succinate + (3S)-Citramalyl-CoA (R03154, EC 2.8.3.22). Catalysed by itaconate CoA-transferase: NBZ79_08705.
  Succinate semialdehyde <=> 2,4-Dihydroxyhept-2-enedioate. Succinate semialdehyde + Pyruvate <=> 2,4-Dihydroxyhept-2-enedioate (R01647, EC 4.1.2.52). Catalysed by 4-hydroxy-2-oxoheptanedioate aldolase: NBZ79_18750.
  2-Methylpropanoyl-CoA <=> 2-Methylprop-2-enoyl-CoA. 2-Methylpropanoyl-CoA + Acceptor <=> 2-Methylprop-2-enoyl-CoA + Reduced acceptor (R02661, EC 1.3.8.1, 1.3.8.7). Catalysed by butyryl-CoA dehydrogenase: NBZ79_13640; acyl-CoA dehydrogenase: NBZ79_01175, NBZ79_02940, NBZ79_02975, NBZ79_03060, NBZ79_04015, NBZ79_05855, NBZ79_08935, NBZ79_14940, NBZ79_15970, NBZ79_16410, NBZ79_16495.
  2-Methylprop-2-enoyl-CoA <=> (S)-3-Hydroxyisobutyryl-CoA. 2-Methylprop-2-enoyl-CoA + H2O <=> (S)-3-Hydroxyisobutyryl-CoA (R04224, EC 4.2.1.17). Catalysed by enoyl-CoA hydratase: NBZ79_19530.
  (S)-3-Hydroxyisobutyrate <=> (S)-Methylmalonate semialdehyde. (S)-3-Hydroxyisobutyrate + NAD+ <=> (S)-Methylmalonate semialdehyde + NADH + H+ (R05066, EC 1.1.1.31). Catalysed by 3-hydroxyisobutyrate dehydrogenase: mmsB (NBZ79_15320), NBZ79_19135.
  (S)-Methylmalonate semialdehyde <=> Propanoyl-CoA. (S)-Methylmalonate semialdehyde + CoA + NAD+ <=> Propanoyl-CoA + CO2 + NADH + H+ (R00935, EC 1.2.1.27). Catalysed by malonate-semialdehyde dehydrogenase (acetylating) / methylmalonate-semialdehyde dehydrogenase: NBZ79_15325.
  (S)-Methylmalonate semialdehyde <=> Methylmalonate. (S)-Methylmalonate semialdehyde + NAD+ + H2O <=> Methylmalonate + NADH + H+ (R03869, EC 1.2.1.3). Catalysed by aldehyde dehydrogenase (NAD+): NBZ79_04980, NBZ79_17440.
  Phenylpyruvate <=> 2-Hydroxyphenylacetate. Phenylpyruvate + Oxygen <=> 2-Hydroxyphenylacetate + CO2 (R01372, EC 1.13.11.27). Catalysed by 4-hydroxyphenylpyruvate dioxygenase: hppD.
  D-Phenylalanine <=> Phenylpyruvate. D-Phenylalanine + 2-Oxoglutarate <=> Phenylpyruvate + D-Glutamate (R01582, EC 2.6.1.21). Catalysed by D-alanine transaminase: NBZ79_10265.
  2-Phenylacetamide <=> Phenylacetic acid. 2-Phenylacetamide + H2O <=> Phenylacetic acid + Ammonia (R02540, EC 3.5.1.4). Catalysed by amidase: NBZ79_01140, NBZ79_02870, NBZ79_03045, NBZ79_06045, NBZ79_12005, NBZ79_17715, NBZ79_18520.
  2,5-Dihydroxybenzoate <=> Maleylpyruvate. 2,5-Dihydroxybenzoate + Oxygen <=> Maleylpyruvate (R02656, EC 1.13.11.4). Catalysed by gentisate 1,2-dioxygenase: gtdA (NBZ79_04385).
  3-Fumarylpyruvate <=> Fumarate + Pyruvate. 3-Fumarylpyruvate + H2O <=> Fumarate + Pyruvate (R01085, EC 3.7.1.20). Catalysed by fumarylpyruvate hydrolase: NBZ79_02405.
  L-Phenylalanine <=> N-Acetyl-L-phenylalanine. Acetyl-CoA + L-Phenylalanine <=> CoA + N-Acetyl-L-phenylalanine (R00693, EC 2.3.1.53). Catalysed by L-phenylalanine/L-methionine N-acetyltransferase: NBZ79_15620.
  Ferulate <=> Feruloyl-CoA. Ferulate + CoA + ATP <=> Feruloyl-CoA + Products of ATP breakdown (R05744, EC 6.2.1.34). Catalysed by trans-feruloyl-CoA synthase: NBZ79_08685, NBZ79_16405.
  Itaconate <=> Itaconyl-CoA. ATP + Itaconate + CoA <=> ADP + Orthophosphate + Itaconyl-CoA (R02404, EC 6.2.1.5). Catalysed by succinyl-CoA synthetase alpha subunit: sucD; succinyl-CoA synthetase beta subunit: sucC.
  Itaconate <=> Itaconyl-CoA. Succinyl-CoA + Itaconate <=> Succinate + Itaconyl-CoA (R02407, EC 2.8.3.-). Catalysed by itaconate CoA-transferase: NBZ79_08705.
  GTP <=> GMP. GTP + H2O <=> GMP + Diphosphate (R00426, EC 3.6.1.9). Catalysed by nucleoside triphosphate diphosphatase: mazG.
  GTP <=> Guanosine 3'-diphosphate 5'-triphosphate. ATP + GTP <=> AMP + Guanosine 3'-diphosphate 5'-triphosphate (R00429, EC 2.7.6.5). Catalysed by GTP diphosphokinase / guanosine-3',5'-bis(diphosphate) 3'-diphosphatase: NBZ79_11570.
  Guanosine 3'-diphosphate 5'-triphosphate <=> Guanosine 3',5'-bis(diphosphate). Guanosine 3'-diphosphate 5'-triphosphate + H2O <=> Guanosine 3',5'-bis(diphosphate) + Orthophosphate (R03409, EC 3.6.1.11, 3.6.1.40). Catalysed by exopolyphosphatase / guanosine-5'-triphosphate,3'-diphosphate pyrophosphatase: NBZ79_09760, NBZ79_12625.
  Guanosine 3',5'-bis(diphosphate) <=> GDP. Guanosine 3',5'-bis(diphosphate) + H2O <=> GDP + Diphosphate (R00336, EC 3.1.7.2). Catalysed by GTP diphosphokinase / guanosine-3',5'-bis(diphosphate) 3'-diphosphatase: NBZ79_11570.
  GDP <=> GTP. GTP + Pyruvate <=> GDP + Phosphoenolpyruvate (R00430, EC 2.7.1.40). Catalysed by pyruvate kinase: pyk.
  GTP <=> 3',5'-Cyclic GMP. GTP <=> 3',5'-Cyclic GMP + Diphosphate (R00434, EC 4.6.1.1). Catalysed by adenylate cyclase: NBZ79_03635, NBZ79_03640, NBZ79_05650, NBZ79_06180, NBZ79_13325, NBZ79_14780, NBZ79_15420, NBZ79_15730, NBZ79_17655, NBZ79_18530, NBZ79_18595, NBZ79_19145.
  Guanine <=> GMP. GMP + Diphosphate <=> Guanine + 5-Phospho-alpha-D-ribose 1-diphosphate (R01229, EC 2.4.2.22, 2.4.2.8). Catalysed by hypoxanthine phosphoribosyltransferase: hpt (NBZ79_18070); xanthine phosphoribosyltransferase: gpt (NBZ79_14515).
  Xanthine <=> Xanthosine 5'-phosphate. Xanthosine 5'-phosphate + Diphosphate <=> Xanthine + 5-Phospho-alpha-D-ribose 1-diphosphate (R02142, EC 2.4.2.22, 2.4.2.8). Catalysed by hypoxanthine phosphoribosyltransferase: hpt; xanthine phosphoribosyltransferase: gpt.
  Xanthosine 5'-phosphate <=> Xanthosine. Xanthosine 5'-phosphate + H2O <=> Xanthosine + Orthophosphate (R02719, EC 3.1.3.5). Catalysed by 5'-nucleotidase: NBZ79_07600; 5'/3'-nucleotidase: surE.
  Xanthosine <=> Xanthine. Xanthosine + Orthophosphate <=> Xanthine + alpha-D-Ribose 1-phosphate (R02297, EC 2.4.2.1). Catalysed by purine-nucleoside phosphorylase: NBZ79_04990.
  dGTP <=> dGMP. dGTP + H2O <=> dGMP + Diphosphate (R01855, EC 3.6.1.-). Catalysed by XTP/dITP diphosphohydrolase: rdgB (NBZ79_18445).
  dGTP <=> Deoxyguanosine. dGTP + H2O <=> Deoxyguanosine + Triphosphate (R01856, EC 3.1.5.1). Catalysed by dGTPase: NBZ79_16520.
  Deoxyguanosine <=> dGMP. dGMP + H2O <=> Deoxyguanosine + Orthophosphate (R01968, EC 3.1.3.5). Catalysed by 5'-nucleotidase: NBZ79_07600; 5'/3'-nucleotidase: surE.
  Deoxyguanosine <=> Guanine. Deoxyguanosine + Orthophosphate <=> Guanine + 2-Deoxy-D-ribose 1-phosphate (R01969, EC 2.4.2.1). Catalysed by purine-nucleoside phosphorylase: NBZ79_04990.
  Dihydrofolate <=> Folate. Dihydrofolate + NAD+ <=> Folate + NADH + H+ (R02235, EC 1.5.1.3). Catalysed by dihydrofolate reductase: NBZ79_15680.
  Folate <=> Tetrahydrofolate. Tetrahydrofolate + 2 NAD+ <=> Folate + 2 NADH + 2 H+ (R00937, EC 1.5.1.3). Catalysed by dihydrofolate reductase: NBZ79_15680.
  Tetrahydrofolate <=> 10-Formyltetrahydrofolate. 10-Formyltetrahydrofolate + H2O <=> Formate + Tetrahydrofolate (R00944, EC 3.5.1.10). Catalysed by formyltetrahydrofolate deformylase: purU (NBZ79_05950).
  Folinic acid <=> 5,10-Methenyltetrahydrofolate. ATP + Folinic acid + H+ <=> ADP + Orthophosphate + 5,10-Methenyltetrahydrofolate (R02301, EC 6.3.3.2). Catalysed by 5-formyltetrahydrofolate cyclo-ligase: NBZ79_06835.
  Tetrahydrofolate <=> 10-Formyltetrahydrofolate. L-Methionyl-tRNA + 10-Formyltetrahydrofolate <=> Tetrahydrofolate + N-Formylmethionyl-tRNA (R03940, EC 2.1.2.9). Catalysed by methionyl-tRNA formyltransferase: fmt (NBZ79_02020).
  Tetrahydrofolate <=> 5,10-Methenyltetrahydrofolate. 5'-Phosphoribosylglycinamide + 5,10-Methenyltetrahydrofolate + H2O <=> 5'-Phosphoribosyl-N-formylglycinamide + Tetrahydrofolate (R04326, EC 2.1.2.2). Catalysed by phosphoribosylglycinamide formyltransferase 1: purN.
  Folate <=> Tetrahydrofolate. Tetrahydrofolate + 2 NADP+ <=> Folate + 2 NADPH + 2 H+ (R00940, EC 1.5.1.3). Catalysed by dihydrofolate reductase: NBZ79_15680.
  Dihydrofolate <=> Folate. Dihydrofolate + NADP+ <=> Folate + NADPH + H+ (R02236, EC 1.5.1.3). Catalysed by dihydrofolate reductase: NBZ79_15680.
  L-Methionine <=> Methanethiol. O-Acetyl-L-homoserine + Methanethiol <=> L-Methionine + Acetate (R00651, EC 2.5.1.49). Catalysed by O-acetylhomoserine (thiol)-lyase: NBZ79_04405, NBZ79_12810, NBZ79_17005.
  Thiosulfate <=> Sulfite. Thiosulfate + Cyanide ion <=> Sulfite + Thiocyanate (R01931, EC 2.8.1.1). Catalysed by thiosulfate/3-mercaptopyruvate sulfurtransferase: sseA, NBZ79_12590.
  AMP <=> Adenine. AMP + H2O <=> Adenine + D-Ribose 5-phosphate (R00182, EC 3.2.2.4). Catalysed by AMP nucleosidase: NBZ79_19385.
  Adenosine <=> Adenine. Adenosine + Orthophosphate <=> Adenine + alpha-D-Ribose 1-phosphate (R01561, EC 2.4.2.1). Catalysed by purine-nucleoside phosphorylase: NBZ79_04990; purine-nucleoside/S-methyl-5'-thioadenosine phosphorylase / adenosine deaminase: pgeF.
  AMP <=> Adenine. AMP + Diphosphate <=> Adenine + 5-Phospho-alpha-D-ribose 1-diphosphate (R00190, EC 2.4.2.7). Catalysed by adenine phosphoribosyltransferase: NBZ79_05055.
  ATP <=> AMP. ATP + H2O <=> AMP + Diphosphate (R00087, EC 3.6.1.9). Catalysed by nucleoside triphosphate diphosphatase: mazG.
  ATP <=> 3',5'-Cyclic AMP. ATP <=> 3',5'-Cyclic AMP + Diphosphate (R00089, EC 4.6.1.1). Catalysed by adenylate cyclase: NBZ79_03635, NBZ79_03640, NBZ79_05650, NBZ79_06180, NBZ79_13325, NBZ79_14780, NBZ79_15420, NBZ79_15730, NBZ79_17655, NBZ79_18530, NBZ79_18595, NBZ79_19145.
  3',5'-Cyclic AMP <=> AMP. 3',5'-Cyclic AMP + H2O <=> AMP (R00191, EC 3.1.4.53). Catalysed by 3',5'-cyclic-AMP phosphodiesterase: NBZ79_12315.
  dATP <=> dADP. dATP + Pyruvate <=> dADP + Phosphoenolpyruvate (R01138, EC 2.7.1.40). Catalysed by pyruvate kinase: pyk.
  dADP <=> dAMP. ATP + dAMP <=> ADP + dADP (R01547, EC 2.7.4.3). Catalysed by adenylate kinase: NBZ79_13800.
  dAMP <=> Deoxyadenosine. dAMP + H2O <=> Deoxyadenosine + Orthophosphate (R02088, EC 3.1.3.5). Catalysed by 5'-nucleotidase: NBZ79_07600; 5'/3'-nucleotidase: surE.
  Deoxyadenosine <=> Deoxyinosine. Deoxyadenosine + H2O <=> Deoxyinosine + Ammonia (R02556, EC 3.5.4.4). Catalysed by adenosine deaminase: add.
  Deoxyadenosine <=> Adenine. Deoxyadenosine + Orthophosphate <=> Adenine + 2-Deoxy-D-ribose 1-phosphate (R02557, EC 2.4.2.1). Catalysed by purine-nucleoside phosphorylase: NBZ79_04990.
  Sulfite <=> Sulfate. Sulfite + Quinone + H2O <=> Sulfate + Hydroquinone (R11487, EC 1.8.5.6). Catalysed by sulfite dehydrogenase (quinone) subunit SoeA: NBZ79_17465; sulfite dehydrogenase (quinone) subunit SoeC: NBZ79_08770, NBZ79_17455.
  Cob(I)yrinate a,c diamide <=> Adenosyl cobyrinate a,c diamide. Cob(I)yrinate a,c diamide + ATP <=> Adenosyl cobyrinate a,c diamide + Triphosphate (R05220, EC 2.5.1.17). Catalysed by cob(I)alamin adenosyltransferase: NBZ79_17870; cob(I)alamin adenosyltransferase: cobO.
  1-(5'-Phosphoribosyl)-5-amino-4-imidazolecarboxamide <=> 5-Amino-4-imidazolecarboxyamide. 1-(5'-Phosphoribosyl)-5-amino-4-imidazolecarboxamide + Diphosphate <=> 5-Amino-4-imidazolecarboxyamide + 5-Phospho-alpha-D-ribose 1-diphosphate (R04378, EC 2.4.2.7). Catalysed by adenine phosphoribosyltransferase: NBZ79_05055.
  Hypoxanthine <=> Adenine. Adenine + H2O <=> Hypoxanthine + Ammonia (R01244, EC 3.5.4.2). Catalysed by adenine deaminase: NBZ79_04665.
  Hypoxanthine <=> Deoxyinosine. Deoxyinosine + Orthophosphate <=> Hypoxanthine + 2-Deoxy-D-ribose 1-phosphate (R02748, EC 2.4.2.1). Catalysed by purine-nucleoside phosphorylase: NBZ79_04990.
  IMP <=> Hypoxanthine. IMP + Diphosphate <=> Hypoxanthine + 5-Phospho-alpha-D-ribose 1-diphosphate (R01132, EC 2.4.2.8). Catalysed by hypoxanthine phosphoribosyltransferase: hpt.
  Dimethylallyl diphosphate <=> tRNA containing 6-isopentenyladenosine. Dimethylallyl diphosphate + tRNA adenine <=> Diphosphate + tRNA containing 6-isopentenyladenosine (R01122, EC 2.5.1.75). Catalysed by tRNA dimethylallyltransferase: miaA (NBZ79_07335).
  3-Methyl-2-oxobutanoic acid <=> L-Valine. L-Valine + H2O + NAD+ <=> 3-Methyl-2-oxobutanoic acid + Ammonia + NADH + H+ (R01434, EC 1.4.1.9). Catalysed by leucine dehydrogenase: NBZ79_13575.
  (S)-3-Methyl-2-oxopentanoic acid <=> L-Isoleucine. L-Isoleucine + NAD+ + H2O <=> (S)-3-Methyl-2-oxopentanoic acid + Ammonia + NADH + H+ (R02196, EC 1.4.1.9). Catalysed by leucine dehydrogenase: NBZ79_13575.
  alpha-D-Glucose <=> D-Fructose (R00878, EC 5.3.1.5). Catalysed by xylose isomerase: xylA (NBZ79_17960).
  D-Fructose 1-phosphate <=> Glycerone phosphate. D-Fructose 1-phosphate <=> Glycerone phosphate + D-Glyceraldehyde (R02568, EC 4.1.2.13). Catalysed by fructose-bisphosphate aldolase, class I: NBZ79_06800; fructose-bisphosphate aldolase, class II: fbaA.
  D-Mannose <=> D-Mannose 6-phosphate. Protein N(pi)-phospho-L-histidine + D-Mannose <=> Protein histidine + D-Mannose 6-phosphate (R02630, EC 2.7.1.191). Catalysed by mannose PTS system EIIA component: NBZ79_19440.
  CTP <=> CMP. CTP + H2O <=> CMP + Diphosphate (R00515, EC 3.6.1.9, 3.6.1.-). Catalysed by nucleoside triphosphate diphosphatase: mazG; nucleoside triphosphate pyrophosphatase: NBZ79_00185, NBZ79_03520.
  CMP <=> Cytidine. CMP + H2O <=> Cytidine + Orthophosphate (R00511, EC 3.1.3.5). Catalysed by 5'-nucleotidase: NBZ79_07600; 5'/3'-nucleotidase: surE.
  Cytidine <=> Uridine. Cytidine + H2O <=> Uridine + Ammonia (R01878, EC 3.5.4.5). Catalysed by cytidine deaminase: NBZ79_03815.
  Uracil <=> Cytosine. Cytosine + H2O <=> Uracil + Ammonia (R00974, EC 3.5.4.1). Catalysed by cytosine/creatinine deaminase: NBZ79_17405.
  CDP <=> CMP. ATP + CMP <=> ADP + CDP (R00512, EC 2.7.4.25). Catalysed by CMP/dCMP kinase: cmk (NBZ79_00495).

This pathway is Metabolic pathways - Sneathiella marina.
KEGG pathway snea01100
